thioredoxin pathway in an organism or community that the file does not name
Subsystem of C_acetobutylicum (DriesClose/Validation-PaRMMoSaHN), a genome-scale metabolic model of an organism or community that the file does not name. It holds 3 reactions and 1 gene.

1. NADPH:oxidized-thioredoxin oxidoreductase, EC 1.8.1.9, 1.6.4.5
   H+ + NADPH + trdox -> NADP + trdrd  (cytosol)
   Genes: BCPNCO_04605
   KEGG R02016; MetaNetX MNXR104766

2. L-cysteine,glutathione:NADP+ oxidoreductase (disulfide-forming), EC 1.8.1.9, 1.6.4.5
   NADPH + S-Glutathionyl-L-cysteine -> NADP + GSH + L-Cysteine  (cytosol)
   Genes: BCPNCO_04605
   KEGG R00900; MetaNetX MNXR106738

3. methaneselenol:NADP+ oxidoreductase, EC 1.8.1.9, 1.6.4.5
   2 H+ + 2 NADPH + Methylselenic acid -> 2 H2O + 2 NADP + Methaneselenol  (cytosol)
   Genes: BCPNCO_04605